SRR9206224.asm1 (Gibbons-Lab/2021_microbiome_course_data): Folate biosynthesis
Organism: an organism or community that the file does not name
6 reactions and 4 genes.
The model file names no subsystems; reactions are grouped by the subsystem or pathway that their identifiers have in BiGG, VMH, KEGG or MetaCyc, so a group may be only a fragment of its pathway.

- 4-aminobenzoate-glutamate + H2O + H+ ⇌ 4-Aminobenzoate + D-Glutamate in the cytosol. DACL, encoded by k141_4_32.
- 2 Amino 4 hydroxy 6 hydroxymethyl 7 8 dihydropteridine + 4-Aminobenzoate → Dihydropteroate + H2O in the cytosol. Dihydropteroate synthase, encoded by k141_42_35. MetaNetX MNXR142732.
- Folate + H+ + NADH → 7,8-Dihydrofolate + NAD+ in the cytosol. Dihydrofolate:NAD+ oxidoreductase (EC 1.5.1.3), encoded by k141_25_241 or k141_25_242. KEGG R02235; MetaNetX MNXR97399.
- Dihydroneopterin → 2 Amino 4 hydroxy 6 hydroxymethyl 7 8 dihydropteridine + Glycolaldehyde in the cytosol. Dihydroneopterin aldolase, no gene assigned. MetaNetX MNXR138235.
- Folate + 2 H+ + 2 NADH → 2 NAD+ + 5,6,7,8-Tetrahydrofolate in the cytosol. 5,6,7,8-Tetrahydrofolate:NAD+ oxidoreductase (EC 1.5.1.3), encoded by k141_25_241 or k141_25_242. KEGG R00937; MetaNetX MNXR104809.
- Folate + 2 H+ + 2 NADPH → 2 NADP+ + 5,6,7,8-Tetrahydrofolate in the cytosol. 5,6,7,8-Tetrahydrofolate:NADP+ oxidoreductase (EC 1.5.1.3), encoded by k141_25_241 or k141_25_242. KEGG R00940; MetaNetX MNXR104810.

Genes: k141_4_32, k141_25_241, k141_25_242, k141_42_35